Pathway: Cobalamin transport and metabolism - Escherichia coli O83:H1 NRG 857C (AIEC)
KEGG pathway eln04980
Organism: Escherichia coli O83:H1 NRG 857C (AIEC) (Prokaryotes > Bacteria > Enterobacteria > Escherichia)
Derived from the reference map by orthology, which does not show that the pathway is active here.
Class: Organismal Systems > Digestive system

Interactions and regulation (reference wiring, genes placed by orthology):
Key: -> activation, -| inhibition, => induced expression, =| repressed expression, --- binding, -+- dissociation, ..> indirect effect, -/- lost interaction, ... state change.
Cobamide coenzyme -> NRG857_14315 [MUT]

Genes:
NRG857_14315: hypothetical protein [K01847; EC 5.4.99.2]
metH (NRG857_20035): B12-dependent methionine synthase [K00548; EC 2.1.1.13]
